1033730.6 (emmamglass/ProbioticsAndWomensHealth): genome-scale metabolic model of Aeromicrobium massiliense JC14
File 1033730.6.sbml in the GitHub repository emmamglass/ProbioticsAndWomensHealth.

The model has 1314 reactions, 1430 metabolites and 1195 genes. Metabolites by compartment: cytosol 1382, extracellular 48.
The model file names no subsystems; reactions are grouped by the subsystem or pathway that their identifiers have in BiGG, VMH, KEGG or MetaCyc, so a group may be only a fragment of its pathway.

Subsystems (reactions, genes):
- Reactions with no subsystem: 106, 177
- Purine metabolism: 79, 108
- Pyrimidine metabolism: 67, 59
- Exchange and demand reactions: 49, 0
- Porphyrin and chlorophyll metabolism: 48, 60
- Transport: 42, 0
- Fatty acid biosynthesis: 33, 29
- Glycine, serine and threonine metabolism: 32, 43
- Arginine and proline metabolism: 32, 49
- Metabolism of xenobiotics by cytochrome P450: 30, 15
- Glycolysis / Gluconeogenesis: 27, 54
- Cysteine and methionine metabolism: 26, 28
- Alanine, aspartate and glutamate metabolism: 22, 36
- Ubiquinone and other terpenoid-quinone biosynthesis: 21, 33
- Pentose phosphate pathway: 21, 25
- Fatty acid elongation: 20, 13
- Glycerophospholipid metabolism: 20, 23
- Nicotinate and nicotinamide metabolism: 19, 31
- Phenylalanine, tyrosine and tryptophan biosynthesis: 18, 29
- Valine, leucine and isoleucine degradation: 18, 38
- Phenylalanine metabolism: 18, 40
- Valine, leucine and isoleucine biosynthesis: 17, 13
- Benzoate degradation: 16, 28
- Methane metabolism: 15, 21
- One carbon pool by folate: 14, 14
- Aminobenzoate degradation: 14, 18
- Fructose and mannose metabolism: 13, 13
- Starch and sucrose metabolism: 13, 25
- Folate biosynthesis: 13, 16
- Pentose and glucuronate interconversions: 13, 11
- Terpenoid backbone biosynthesis: 13, 12
- Glyoxylate and dicarboxylate metabolism: 13, 27
- Citrate cycle (TCA cycle): 13, 18
- Histidine metabolism: 12, 13
- Pantothenate and CoA biosynthesis: 12, 18
- Steroid biosynthesis: 11, 2
- Lysine biosynthesis: 11, 23
- Drug metabolism - other enzymes: 11, 13
- Fatty Acid Degradation: 10, 39
- beta-Alanine metabolism: 10, 23
- Glycerolipid metabolism: 10, 19
- Glutathione metabolism: 10, 14
- Galactose metabolism: 9, 17
- Thiamine metabolism: 9, 11
- Riboflavin metabolism: 9, 12
- Tyrosine metabolism: 9, 16
- Pyruvate metabolism: 9, 24
- Vitamin B6 metabolism: 9, 9
- Limonene and pinene degradation: 8, 18
- Tryptophan metabolism: 7, 15
- Amino sugar and nucleotide sugar metabolism: 7, 5
- Selenocompound metabolism: 7, 25
- Fluorobenzoate degradation: 7, 5
- Peptidoglycan biosynthesis: 6, 11
- Streptomycin biosynthesis: 6, 11
- Sulfur metabolism: 6, 14
- Chlorocyclohexane and chlorobenzene degradation: 6, 5
- Glucosinolate biosynthesis: 6, 2
- Steroid hormone biosynthesis: 6, 3
- Arachidonic acid metabolism: 6, 2
- alpha-Linolenic acid metabolism: 6, 2
- Caprolactam degradation: 5, 12
- Chloroalkane and chloroalkene degradation: 5, 13
- Ascorbate and aldarate metabolism: 5, 4
- Drug metabolism - cytochrome P450: 5, 14
- Propanoate metabolism: 5, 11
- Biosynthesis of unsaturated fatty acids: 5, 15
- Lipopolysaccharide biosynthesis: 5, 5
- Biotin metabolism: 5, 5
- Taurine and hypotaurine metabolism: 5, 6
- Geraniol degradation: 5, 8
- Butanoate metabolism: 5, 3
- Nitrogen metabolism: 4, 10
- D-Glutamine and D-glutamate metabolism: 4, 5
- Sphingolipid metabolism: 4, 7
- Xylene degradation: 4, 2
- Carotenoid biosynthesis: 4, 3
- Lipoic acid metabolism: 3, 2
- fatty acid beta-oxidation II (peroxisome): 3, 14
- Cyanoamino acid metabolism: 3, 11
- Biosynthesis of type II polyketide products: 3, 3
- Synthesis and degradation of ketone bodies: 3, 4
- Lysine degradation: 3, 6
- Nitrotoluene degradation: 3, 1
- Biosynthesis of 12-, 14- and 16-membered macrolides: 3, 1
- phytyl diphosphate biosynthesis: 3, 1
- Steroid degradation: 2, 6
- Biosynthesis of type II polyketide backbone: 2, 1
- D-Alanine metabolism: 2, 4
- N-Glycan biosynthesis: 2, 4
- molybdenum cofactor biosynthesis: 2, 9
- Aminoacyl-tRNA biosynthesis: 2, 3
- Naphthalene degradation: 2, 9
- Tropane, piperidine and pyridine alkaloid biosynthesis: 2, 1
- Primary bile acid biosynthesis: 2, 2
- Phenylpropanoid biosynthesis: 2, 9
- Toluene degradation: 2, 3
- Ether lipid metabolism: 2, 2
- Carbon fixation in photosynthetic organisms: 2, 2
- Inositol phosphate metabolism: 2, 2
- C5-Branched dibasic acid metabolism: 2, 3
- Biosynthesis of ansamycins: 2, 2
- capsaicin biosynthesis: 2, 0
- lactose degradation II: 1, 2
- Penicillin and cephalosporin biosynthesis: 1, 1
- Puromycin biosynthesis: 1, 1
- Styrene degradation: 1, 6
- Butirosin and neomycin biosynthesis: 1, 2
- Indole alkaloid biosynthesis: 1, 1
- pyruvate fermentation to acetate and lactate I: 1, 8
- superpathway of cytosolic glycolysis (plants), pyruvate dehydrogenase and TCA cycle: 1, 5
- gallate degradation II: 1, 2
- beta-alanine biosynthesis II: 1, 7
- Retinol metabolism: 1, 9
- methanol oxidation to carbon dioxide: 1, 2
- unsaturated, even numbered fatty acid beta-oxidation: 1, 5
- acetyl-CoA fermentation to butanoate II: 1, 2
- enterobacterial common antigen biosynthesis: 1, 1
- Biosynthesis of vancomycin group antibiotics: 1, 1
- cyanate degradation: 1, 3
- phenazine-1-carboxylate biosynthesis: 1, 1
- base-degraded thiamine salvage: 1, 1
- Phosphonate and phosphinate metabolism: 1, 1
- nylon-6 oligomer degradation: 1, 1
- Bisphenol degradation: 1, 1
- superpathway of seleno-compound metabolism: 1, 2
- Ethylbenzene degradation: 1, 1
- L-lysine biosynthesis I: 1, 0
- superpathway of phospholipid biosynthesis I (bacteria): 1, 0
- iron reduction and absorption: 1, 0
- L-methionine biosynthesis IV (archaea): 1, 0

Biomass reaction Biomass Reaction: 0.4 Protein biosynthesis + 0.15 RNA transcription + 0.05 DNA replication + 0.05 Lipid + 0.2 Cofactor Pool + 20 H2O + 20 ATP => Biomass + 20 ADP + 20 Phosphate